Integrated stress response (ISR) signaling pathway - Vibrio coralliilyticus OCN014
KEGG pathway vct04156
Organism: Vibrio coralliilyticus OCN014 (Prokaryotes > Bacteria > other Gammaproteobacteria > Vibrio)
Derived from the reference map by orthology, which does not show that the pathway is active here.
Only part of this genome's gene assignments is listed here.
Class: Cellular Processes > Cell growth and death

Genes:
* dnaK (JV59_35725): molecular chaperone DnaK [K04043]
* groEL (JV59_38415): chaperonin GroEL [K04077; EC 5.6.1.7]
